One subsystem of RBC-GEM (akey7/blood-storage-in-silico), a genome-scale metabolic model of an organism or community that the file does not name: 17 reactions and 17 genes.

1. Deaminated ophthalmate amidase
   Deaminated ophthalmate + H2O → N-(2-aminobutanoyl)glycine + 2-Oxoglutarate  (cytosol)
   Genes: NIT1

2. Glutathione synthetase (Gamma-L-glutamyl-L-cysteine), EC 6.3.2.3
   ATP + Gamma-L-Glutamyl-L-cysteine + Glycine → ADP + Reduced glutathione + H+ + Orthophosphate  (cytosol)
   Genes: GSHB [GSS]
   Rhea 13557.0; KEGG R00497; MetaNetX MNXR100450

3. Glutathione peroxidase, EC 1.11.1.9, 1.11.1.15
   2 Reduced glutathione + H2O2 → Oxidized glutathione + 2 H2O  (cytosol)
   Genes: GPX1 or GPX4
   Rhea 16833.0; KEGG R00274; MetaNetX MNXR100446

4. Glutathione oxidoreductase (NADPH), EC 1.8.1.7
   Oxidized glutathione + H+ + NADPH → 2 Reduced glutathione + NADP+  (cytosol)
   Genes: GSHR [GSR]
   Rhea 11740.0; KEGG R00115; MetaNetX MNXR100098

5. Glutathione-specific gamma-glutamylcyclotransferase
   Reduced glutathione → 5-oxoproline + L-cysteinylglycine  (cytosol)
   Genes: CHAC2

6. L-cysteinylglycine dipeptidase, EC 3.4.11.1, 3.4.11.2
   L-cysteinylglycine + H2O → L-Cysteine + Glycine  (cytosol)
   Genes: AMPL [LAP3] or PSA [NPEPPS] or CNDP2
   Rhea 28783.0; KEGG R00899; MetaNetX MNXR95828

7. Gamma-glutamylcysteine synthetase, EC 6.3.2.2
   ATP + L-Cysteine + L-Glutamate → ADP + Gamma-L-Glutamyl-L-cysteine + H+ + Orthophosphate  (cytosol)
   Genes: GSH1 [GCLC] and GSH0 [GCLM]
   Rhea 13285.0; KEGG R00894; MetaNetX MNXR100074

8. Gamma-glutamylcyclotransferase (L-cysteine), EC 2.3.2.4
   Gamma-L-Glutamyl-L-cysteine → 5-oxoproline + L-Cysteine  (cytosol)
   Genes: GGCT
   KEGG R02743; MetaNetX MNXR105350

9. Reduction of glutaredoxin (2-cys) via glutathione
   Glutaredoxin (2-cys) disulfide + Reduced glutathione ⇌ Glutaredoxin (2-cys, glutathionyl)  (cytosol)
   Genes: GLRX1 [GLRX]

10. Deglutathionylation of glutaredoxin (2-cys) via  glutathione
   Glutaredoxin (2-cys, glutathionyl) + Reduced glutathione ⇌ Glutaredoxin (2-cys) disulfide + Oxidized glutathione  (cytosol)
   Genes: GLRX1 [GLRX]

11. Glutathione oxidoreductase (NADH), EC 1.8.1.7
   Oxidized glutathione + H+ + NADH → 2 Reduced glutathione + NAD+  (cytosol)
   Genes: GSHR [GSR]
   KEGG R00094; MetaNetX MNXR100097

12. Glutathione:glyoxylate transaminase
   Glyoxylate + Reduced glutathione → Deaminated glutathione + Glycine  (cytosol)
   Genes: SERC [PSAT1] or AATC [GOT1]

13. Deaminated glutathione amidase
   Deaminated glutathione + H2O → 2-Oxoglutarate + L-cysteinylglycine  (cytosol)
   Genes: NIT1

14. Glutathione:oxaloacetate transaminase
   Reduced glutathione + Oxaloacetate → L-aspartate + Deaminated glutathione  (cytosol)
   Genes: SERC [PSAT1] or AATC [GOT1]

15. S-(hydroxymethyl)glutathione synthase
   Formaldehyde + Reduced glutathione ⇌ Hydroxymethylglutathione  (cytosol)

16. S-(hydroxymethyl)glutathione dehydrogenase, EC 1.1.1.284
   Hydroxymethylglutathione + NAD+ ⇌ H+ + NADH + S-Formylglutathione  (cytosol)
   Genes: ADHX [ADH5]
   Rhea 19985.0; KEGG R06983; MetaNetX MNXR105463, MNXR99237

17. S-Formylglutathione hydralase, EC 3.1.2.12
   H2O + S-Formylglutathione → Formate + Reduced glutathione + H+  (cytosol)
   Genes: ESTD [ESD]
   Rhea 14961.0; KEGG R00527; MetaNetX MNXR104357

Subsystem: Glutathione metabolism